# Cardiolipin Biosynthesis CL(18:1(9Z)/18:4(6Z,9Z,12Z,15Z)/20:4(5Z,8Z,11Z,14Z)/18:1(9Z)) (SMP0292516, PW298141)

Organism: Mus musculus
Category: Metabolite Pathway / Metabolic
Propagated by homology from PW216768

## Summary
Cardiolipin (CL) is an important component of the inner mitochondrial membrane where it constitutes about 20% of the total lipid composition. It is essential for the optimal function of numerous enzymes that are involved in mitochondrial energy metabolism (Wikipedia). Cardiolipin biosynthesis occurs mainly in the mitochondria, but there also exists an alternative synthesis route for CDP-diacylglycerol that takes place in the endoplasmic reticulum. This second route may supplement this pathway. All membrane-localized enzymes are coloured dark green in the image. First, dihydroxyacetone phosphate (or glycerone phosphate) from glycolysis is used by the cytosolic enzyme glycerol-3-phosphate dehydrogenase [NAD(+)] to synthesize sn-glycerol 3-phosphate. Second, the mitochondrial outer membrane enzyme glycerol-3-phosphate acyltransferase esterifies an acyl-group to the sn-1 position of sn-glycerol 3-phosphate to form 1-acyl-sn-glycerol 3-phosphate (lysophosphatidic acid or LPA). Third, the enzyme 1-acyl-sn-glycerol-3-phosphate acyltransferase converts LPA into phosphatidic acid (PA or 1,2-diacyl-sn-glycerol 3-phosphate) by esterifying an acyl-group to the sn-2 position of the glycerol backbone. PA is then transferred to the inner mitochondrial membrane to continue cardiolipin synthesis. Fourth, magnesium-dependent phosphatidate cytidylyltransferase catalyzes the conversion of PA into CDP-diacylglycerol. Fifth, CDP-diacylglycerol--glycerol-3-phosphate 3-phosphatidyltransferase synthesizes phosphatidylglycerophosphate (PGP). Sixth, phosphatidylglycerophosphatase and protein-tyrosine phosphatase dephosphorylates PGP to form phosphatidylglycerol (PG). Last, cardiolipin synthase catalyzes the synthesis of cardiolipin by transferring a phosphatidyl group from a second CDP-diacylglycerol to PG. It requires a divalent metal cation cofactor.

## Reactions among these elements
1. Dihydroxyacetone phosphate + NADH => Glycerol 3-phosphate + NAD; catalyst: Glycerol-3-phosphate dehydrogenase [NAD(+)], cytoplasmic (Gpd1)
2. Oleoyl-CoA + Glycerol 3-phosphate => Coenzyme A + LysoPA(18:1(9Z)/0:0); catalyst: Glycerol-3-phosphate acyltransferase (Gpam), glycerol-3-phosphate acyltransferase
3. LysoPA(18:1(9Z)/0:0) + Stearidonoyl-CoA => Coenzyme A + PA(18:1(9Z)/18:4(6Z,9Z,12Z,15Z)); catalyst: 1-Acyl-sn-glycerol-3-phosphate acyltransferase epsilon

## Proteins
Glycerol-3-phosphate dehydrogenase [NAD(+)], cytoplasmic (Gpd1, P13707); Glycerol-3-phosphate dehydrogenase [NAD(+)], cytoplasmic (Gpd1, Q5DTS5); 1-Acyl-sn-glycerol-3-phosphate acyltransferase epsilon (Agpat5, Q9D1E8); 1-acyl-sn-glycerol-3-phosphate acyltransferase epsilon (Agpat5, Q8CGN6); Phosphatidate cytidylyltransferase 2 (Cds2, Q99L43); Phosphatidate cytidylyltransferase 2 (Cds2, Q6NSU1); CDP-diacylglycerol--glycerol-3-phosphate 3-phosphatidyltransferase, mitochondrial (Pgs1, Q8BHF7); CDP-diacylglycerol--glycerol-3-phosphate 3-phosphatidyltransferase, mitochondrial (Pgs1, Q8R4R7); Phosphatidylglycerophosphatase and protein-tyrosine phosphatase 1 (Ptpmt1, Q66GT5); Phosphatidylglycerophosphatase and protein-tyrosine phosphatase 1 (Ptpmt1, Q9D622); Glycerol-3-phosphate acyltransferase; Cardiolipin synthase

## Genes in the diagram
Gpam, Crls1

## Metabolites
CDP-DG(20:4(5Z,8Z,11Z,14Z)/18:1(9Z)); Coenzyme A; Cytidine monophosphate; Cytidine triphosphate; Dihydroxyacetone phosphate; Glycerol 3-phosphate; Hydrogen Ion; LysoPA(18:1(9Z)/0:0); NAD; NADH; Oleoyl-CoA; PA(18:1(9Z)/18:4(6Z,9Z,12Z,15Z)); PG(16:0/16:0); Phosphate; Pyrophosphate; Stearidonoyl-CoA; Water

## References
PMID 3027100, PMID 3755721, PMID 3015943, PMID 1721057, PMID 16682971, PMID 16141072